Transport, ER to ER membrane in Yarrowia lipolytica
Subsystem of Genome-scale model of Yarrowia lipolytica W29 (yhong075-sketch/iyali26_gem), a genome-scale metabolic model of Yarrowia lipolytica. It holds 6 reactions.

1. lignoceric acid transport, ER membrane-ER
   lignoceric acid [endosomal membrane] <-> lignoceric acid [endoplasmic reticulum]

2. cerotic acid transport, ER membrane-ER
   cerotic acid [endosomal membrane] <-> cerotic acid [endoplasmic reticulum]

3. ergosterol transport, ER-ER membrane
   ergosterol [endoplasmic reticulum] <-> ergosterol [endosomal membrane]

4. phosphate transport, ER-ER membrane
   phosphate [endoplasmic reticulum] -> phosphate [endosomal membrane]

5. phosphatidylethanolamine transport, ER membrane-ER
   phosphatidylethanolamine [endosomal membrane] <-> phosphatidylethanolamine [endoplasmic reticulum]

6. diglyceride transport, ER-ER membrane
   diglyceride [endoplasmic reticulum] <-> diglyceride [endosomal membrane]